Path2Models BMID000000142109: Ascorbate and aldarate metabolism
Organism: Bordetella pertussis (strain ATCC 9797 / DSM 5571 / NCTC 10739 / 18323)
6 reactions and 6 genes.
The model assigns no subsystems; reactions are grouped by the KEGG pathway of their KEGG reaction, so a group may be only a fragment of its pathway. Arrows are two-way because the pipeline did not curate directions.

1. 2,5-dioxopentanoate:NADP+ 5-oxidoreductase, EC 1.2.1.-, 1.2.1.26, 1.2.1.3
   H2O + NADP(+) + 2,5-dioxopentanoate <-> 2 H(+) + 2-oxoglutarate + NADPH  (intracellular)
   Genes: BN118_0103 or BN118_0437 or BN118_0557

2. R07671, EC 2.7.1.69
   ascorbate + Protein N(pi)-phospho-L-histidine <-> Protein histidine + L-ascorbate-6-phosphate  (intracellular)
   Genes: BN118_1158

3. R03277, EC 4.1.2.20
   pyruvate + 2-hydroxy-3-oxopropanoate <-> 2-dehydro-3-deoxy-D-glucarate(2-)  (intracellular)
   Genes: BN118_0662

4. 5-Dehydro-4-deoxy-D-glucarate tartronate-semialdehyde-lyase, EC 4.1.2.20
   pyruvate + 2-hydroxy-3-oxopropanoate <-> 5-dehydro-4-deoxy-D-glucarate(2-)  (intracellular)
   Genes: BN118_0662

5. UDP-glucose:NAD+ 6-oxidoreductase, EC 1.1.1.22
   H2O + UDP-D-glucose(2-) + 2 NAD(+) <-> 3 H(+) + 2 NADH(2-) + UDP-alpha-D-glucuronate(3-)  (intracellular)
   Genes: BN118_3525

6. D-Glucuronolactone:NAD+ oxidoreductase, EC 1.2.1.3
   3 H(+) + NADH(2-) + D-glucarate <-> D-glucurono-6,3-lactone + 2 H2O + NAD(+)  (intracellular)
   Genes: BN118_0103 or BN118_0437 or BN118_0557